Cardiolipin Biosynthesis CL(12:0/18:1(11Z)/18:1(11Z)/22:1(11Z)) (PW007963)

Organism: Saccharomyces cerevisiae S288C
Source: YMDB

Proteins:
Probable 1-acyl-sn-glycerol-3-phosphate acyltransferase (SLC1, YDL052C, P33333); Glycerol-3-phosphate O-acyltransferase 1 (GPT1, YBL011W, P32784); Glycerol-3-phosphate O-acyltransferase 2 (GPT2, YKR067W, P36148); Lysophospholipid acyltransferase (ALE1, YOR175C, Q08548); CDP-diacylglycerol--glycerol-3-phosphate 3-phosphatidyltransferase (PGS1, YCL004W, P25578); Phosphatidate cytidylyltransferase (CDS1, YBR029C, P38221); Cardiolipin synthase (CRD1, YDL142C, Q07560); Lipase 5 (TGL5, YOR081C, Q12043); Lipase 4 (TGL4, YKR089C, P36165); Phosphatidylglycerophosphatase GEP4, mitochondrial (GEP4, YHR100C, P38812); Taz1p (N1NWI7); Cld1p (N1P9W4); Mitochondrial distribution and morphology protein 35 (MDM35, YKL053C-A, O60200); Mitochondrial distribution and morphology protein 10 (MDM10, YAL010C, P18409); Maintenance of mitochondrial morphology protein 1 (MMM1, YLL006W, P41800); Mitochondrial distribution and morphology protein 34 (MDM34, YGL219C, P53083); Phosphatidate cytidylyltransferase, mitochondrial (TAM41, YGR046W, P53230); Protein UPS1, mitochondrial (UPS1, YLR193C, Q05776); Lysophosphatidic acid:oleoyl-CoA acyltransferase 1 (LOA1, YPR139C, Q06508); Mitochondrial distribution and morphology protein 12 (MDM12, YOL009C, Q92328)

Metabolites:
Coenzyme A; Glycerol 3-phosphate; Pyrophosphate; LPA(16:0/0:0); Cytidine triphosphate; Palmityl-CoA; Dihydroxyacetone phosphate; Cytidine monophosphate; NADPH; NADP; hexadec-2-enoyl-CoA; palmitoyl-CoA; hydron; water; phosphate; PA(16:0/16:1(9Z)); CL(12:0/18:1(11Z)/18:1(11Z)/22:1(11Z)); 1-MLCL(0:0/16:0/16:0/16:0); 2-MLCL(16:0/16:0/16:0/0:0); CDP-DG(12:0/18:1(11Z)); CDP-DG(16:0/16:0); PA(12:0/18:1(11Z)); PGP(12:0/18:1(11Z)); PG(12:0/18:1(11Z)); Glycerone phosphate

Reactions of these enzymes among the pathway's metabolites:
1. PA(12:0/18:1(11Z)) + Hydrogen Ion + Cytidine triphosphate => Pyrophosphate + CDP-DG(12:0/18:1(11Z)); enzyme: Phosphatidate cytidylyltransferase (CDS1), Phosphatidate cytidylyltransferase, mitochondrial (TAM41)
2. CDP-DG(12:0/18:1(11Z)) + Glycerol 3-phosphate => PGP(12:0/18:1(11Z)) + Hydrogen Ion + Cytidine monophosphate; enzyme: CDP-diacylglycerol--glycerol-3-phosphate 3-phosphatidyltransferase (PGS1)
3. PGP(12:0/18:1(11Z)) + Water => Phosphate + PG(12:0/18:1(11Z)); enzyme: Phosphatidylglycerophosphatase GEP4, mitochondrial (GEP4)
4. PG(12:0/18:1(11Z)) + CDP-DG(16:0/16:0) => Cytidine monophosphate + Hydrogen Ion + CL(12:0/18:1(11Z)/18:1(11Z)/22:1(11Z)); enzyme: Cardiolipin synthase (CRD1)
5. CL(12:0/18:1(11Z)/18:1(11Z)/22:1(11Z)) => 1-MLCL(0:0/16:0/16:0/16:0); enzyme: Cld1p (N1P9W4)
6. 2-MLCL(16:0/16:0/16:0/0:0) => CL(12:0/18:1(11Z)/18:1(11Z)/22:1(11Z)); enzyme: Taz1p (N1NWI7)